O-Antigen repeat unit biosynthesis - Bacillus velezensis AS43.3
KEGG pathway bamp00542
Organism: Bacillus velezensis AS43.3 (Prokaryotes > Bacteria > Bacilli > Bacillus)
Derived from the reference map by orthology, which does not show that the pathway is active here.
Class: Metabolism > Glycan biosynthesis and metabolism

[Genes]
  B938_16780: UDP-N-acetylglucosamine:undecaprenyl-P N-acetylglucosaminyl-1-P transferase [K02851; EC 2.7.8.33, 2.7.8.35]
